1262957.0 (lanl/friendlyNets): Pantothenate and CoA biosynthesis
Organism: Ruminococcus sp. CAG:382
5 reactions and 3 genes.
The model file names no subsystems; reactions are grouped by the subsystem or pathway that their identifiers have in BiGG, VMH, KEGG or MetaCyc, so a group may be only a fragment of its pathway.

reaction | equation | compartment | EC | gene rule | PMID
rxn12510_c0: ATP:pantothenate 4'-phosphotransferase | PAN + ATP → 4-phosphopantothenate + ADP + H+ | cytosol | 2.7.1.33 | CDD01625.1 | -
rxn02128_c0: ATP:pantothenate 4'-phosphotransferase | Pantetheine + ATP → ADP + H+ + Phosphopantetheine | cytosol | 2.7.1.33, 2.7.1.34 | CDD01625.1 | -
rxn02175_c0: ATP:pantetheine-4'-phosphate adenylyltransferase | Phosphopantetheine + ATP → PPi + Dephospho-CoA | cytosol | 2.7.7.3 | CDD02852.1 | -
rxn00100_c0: ATP:dephospho-CoA 3'-phosphotransferase | Dephospho-CoA + ATP → ADP + CoA + H+ | cytosol | 2.7.1.24 | CDD02178.1 | -
rxn06023_c0: CoA:apo-[acyl-carrier-protein] pantetheinephosphotransferase | CoA + apo-ACP → Adenosine 3-5-bisphosphate + ACP | cytosol | 2.7.8.-, 2.7.8.7 | - | -